AGORA 1.03 Micromonospora aurantiaca ATCC 27029: Plant polysaccharide degradation
Organism: Micromonospora aurantiaca ATCC 27029
5 reactions and 2 genes.

reaction | equation | compartment | EC | gene rule | PMID
arabinotriose arabinosidase | Arabinotriose + 2 H2O -> 3 L-arabinose | extracellular space | - | g.2745.peg.5337 | -
Alpha-galactosidase (EC 3.2.1.22) | H2O + mannotriose (beta-1,4) <-> D-Galactose + Melibiose | cytosol | - | g.2745.peg.631 | -
a-galactosidase (stachyose) | H2O + Stachyose <-> D-Galactose + Raffinose | cytosol | - | g.2745.peg.631 | -
Raffinose galactohydrolase | H2O + Raffinose -> D-Galactose + Sucrose | cytosol | 3.2.1, 3.2.1.22 | g.2745.peg.631 | -
a-galactosidase (melibiose) | H2O + Melibiose -> D-Galactose + D-glucose | cytosol | 3.2.1.22 | g.2745.peg.631 | -

Genes: g.2745.peg.5337, g.2745.peg.631